One subsystem of AGORA2 Salmonella enterica subsp enterica serovar Gallinarum str 287 91, a genome-scale metabolic model of Salmonella enterica subsp enterica serovar Gallinarum str 287 91, version 2.01: 4 reactions and 4 genes.

- Water + Nicotinamide adenine dinucleotide + Ammonium <-> 2 proton + Hydroxylamine + Nicotinamide adenine dinucleotide - reduced in the cytosol. NADH:hydroxylamine oxidoreductase, encoded by WP_000458795.1 or SG_RS04455.
- Nicotinamide adenine dinucleotide - reduced + 2 Nitric oxide + 2 O2 -> proton + Nicotinamide adenine dinucleotide + 2 Nitrate in the cytosol. nitric oxide dioxygenase (EC 1.14.12.17), encoded by 550538.5.2744_88.peg.
- Nicotinamide adenine dinucleotide phosphate - reduced + 2 Nitric oxide + 2 O2 -> proton + Nicotinamide adenine dinucleotide phosphate + 2 Nitrate in the cytosol. nitric oxide dioxygenase (EC 1.14.12.17), encoded by 550538.5.2744_88.peg.
- Water + 2 proton + (-)-Ureidoglycolate -> Carbon dioxide + glyoxylate + 2 Ammonium in the cytosol. Ureidoglycolate hydrolase (EC 3.5.3.19), encoded by SG_RS02635.

Subsystem: Nitrogen metabolism